One subsystem of Faecalibacterium_prausnitzii_A2-165_SEED_model (Waschina/gapseqEval), a genome-scale metabolic model of Faecalibacterium prausnitzii: 7 reactions and 6 genes.
The model file names no subsystems; reactions are grouped by the subsystem or pathway that their identifiers have in BiGG, VMH, KEGG or MetaCyc, so a group may be only a fragment of its pathway.

1. UDP N acetylmuramoyl L alanyl D glutamate L lysine gamma ligase ADP forming, EC 6.3.2.7
   ATP + L-Lysine + UDP-N-acetylmuramoyl-L-alanyl-D-glutamate <-> ADP + Phosphate + H+ + UDP-N-acetylmuramoyl-L-alanyl-D-glutamyl-L-lysine  (cytosol_0)
   Genes: fig|411483.3.peg.875

2. Undecaprenyl-diphosphate phosphohydrolase, EC 3.6.1.27
   H2O + Bactoprenyl diphosphate -> Phosphate + 2 H+ + Undecaprenylphosphate  (cytosol_0)
   Genes: fig|411483.3.peg.249

3. UDPMurAcoyl L Ala D gamma Glu L Lys D Ala D Ala undecaprenyl phosphate phospho N acetylmuramoyl pentapeptide transferase, EC 2.7.8.13
   Undecaprenylphosphate + UDPMurAc(oyl-L-Ala-D-gamma-Glu-L-Lys-D-Ala-D-Ala) <-> UMP + MurAc(oyl-L-Ala-D-gamma-Glu-L-Lys-D-Ala-D-Ala)-diphospho- undecaprenol  (cytosol_0)
   Genes: fig|411483.3.peg.503 or fig|411483.3.peg.880

4. UDP N acetylmuramoyl L alanyl gamma D glutamyl meso 2 6 diaminopimeloyl D alanyl D alanine undecaprenyl phosphate phospho N acetylmuramoyl pentapeptide transferase, EC 2.7.8.13
   Undecaprenylphosphate + UDP-N-acetylmuramoyl-L-alanyl-D-glutamyl-6-carboxy-L-lysyl-D-alanyl- D-alanine <-> UMP + Undecaprenyl-diphospho-N-acetylmuramoyl-L-alanyl-D-glutamyl-meso-2-6-diaminopimeloyl-D-alanyl-D-alanine  (cytosol_0)
   Genes: fig|411483.3.peg.880 or fig|411483.3.peg.503

5. UDP N acetyl D glucosamine undecaprenyl diphospho N acetylmuramoyl L alanyl gamma D glutamyl meso 2 6 diaminopimeloyl D alanyl D alanine 4 beta N acetylglucosaminlytransferase, EC 2.4.1.227
   UDP-N-acetylglucosamine + Undecaprenyl-diphospho-N-acetylmuramoyl-L-alanyl-D-glutamyl-meso-2-6-diaminopimeloyl-D-alanyl-D-alanine <-> UDP + Undecaprenyl-diphospho-N-acetylmuramoyl--N-acetylglucosamine-L-ala-D-glu-meso-2-6-diaminopimeloyl-D-ala-D-ala  (cytosol_0)
   Genes: fig|411483.3.peg.501

6. UDP N acetyl D glucosamine N acetyl alpha D muramyloyl L Ala gamma D Glu L Lys D Ala D Ala diphosphoundecaprenol 4 beta N acetylglucosaminlytransferase, EC 2.4.1.227
   UDP-N-acetylglucosamine + MurAc(oyl-L-Ala-D-gamma-Glu-L-Lys-D-Ala-D-Ala)-diphospho- undecaprenol <-> UDP + Undecaprenyl-diphospho-N-acetylmuramoyl-(N-acetylglucosamine)-L-alanyl-gamma-D-glutamyl-L-lysyl-D-alanyl-D-alanine  (cytosol_0)
   Genes: fig|411483.3.peg.501

7. Undecaprenyl diphospho N acetylmuramoyl N acetylglucosamine L alanyl gamma D glutamyl L lysyl D alanyl D alanine ammonia ligase ADP forming, EC 6.3.5.-
   ATP + NH3 + Undecaprenyl-diphospho-N-acetylmuramoyl-(N-acetylglucosamine)-L-alanyl-gamma-D-glutamyl-L-lysyl-D-alanyl-D-alanine -> ADP + Phosphate + H+ + Undecaprenyl-diphospho-N-acetylmuramoyl-(N-acetylglucosamine)-L-alanyl-D-isoglutaminyl-L-lysyl-D-alanyl-D-alanine  (cytosol_0)
   Genes: fig|411483.3.peg.1860

Genes: fig|411483.3.peg.501, fig|411483.3.peg.503, fig|411483.3.peg.880, fig|411483.3.peg.875, fig|411483.3.peg.1860, fig|411483.3.peg.249

Subsystem: Peptidoglycan biosynthesis